Kluyvera_ascorbata_ATCC_33433 (opencobra/cobratoolbox): Ascorbate and aldarate metabolism
Organism: Kluyvera ascorbata ATCC 33433
7 reactions and 7 genes.

1. 2-Dehydro-3-deoxy-L-arabinonate hydro-lyase
   2-Dehydro-3-deoxy-L-pentonate => 2,5-Dioxopentanoate + Water  (cytosol)
   Genes: g.241367.CDS.1785

2. L-ascorbate 6-phosphate lactonase, EC 3.1.1, 3.1.1.-
   L-ascorbate-6-phosphate + Water => 3-keto-L-gulonate-6-phosphate + proton  (cytosol)
   Genes: g.241367.CDS.1462

3. galactarate dehydratase, EC 4.2.1.42
   D-Galactarate => 5-Dehydro-4-deoxy-D-glucarate + Water  (cytosol)
   Genes: g.241367.CDS.939 or g.241367.CDS.3370

4. 5-dehydro-4-deoxyglucarate aldolase, EC 4.1.2.20
   5-Dehydro-4-deoxy-D-glucarate => 2-Hydroxy-3-oxopropanoate + pyruvate  (cytosol)
   Genes: g.241367.CDS.227

5. 2-dehydro-3-deoxyglucarate aldolase (EC 4.1.2.20)
   2-Hydroxy-3-oxopropanoate + pyruvate <=> 2-Dehydro-3-deoxy-D-glucarate  (cytosol)
   Genes: g.241367.CDS.227

6. glucarate dehydratase, EC 4.2.1.40
   D-glucarate(2-) => 5-Dehydro-4-deoxy-D-glucarate + Water  (cytosol)
   Genes: g.241367.CDS.1207 or g.241367.CDS.1007

7. D-glucarate hydro-lyase
   D-glucarate(2-) => 2-Dehydro-3-deoxy-D-glucarate + Water  (cytosol)
   Genes: g.241367.CDS.1007 or g.241367.CDS.1207

Genes: g.241367.CDS.1785, g.241367.CDS.227, g.241367.CDS.1462, g.241367.CDS.939, g.241367.CDS.3370, g.241367.CDS.1207, g.241367.CDS.1007